Sphingolipid metabolism in Streptococcus intermedius BA1
Subsystem of AGORA2 Streptococcus intermedius BA1, a genome-scale metabolic model of Streptococcus intermedius BA1, version 2.01. It holds 5 reactions and 3 genes.

1. N-Acetyl-D-galactosaminyl-(N-acetylneuraminyl)-D-galactosyl-D-glucosylceramide Hydrolase (AGAGGCERH)
   N-Acetyl-D-galactosaminyl-1,4-beta-N-acetylneuraminyl-2,3-alpha-D- galactosyl-1,4-beta-D-glucosylceramide + H2O <-> N-acetylneuraminate + GA2  (cytosol)
   Genes: D593_RS01300 or D593_RS07310

2. (N-Acetylneuraminyl)-D-galactosyl-D-glucosylceramide hydrolase (DGALGCH)
   beta-D-Galactosyl-1,4-beta-D-glucosylceramide + N-acetylneuraminate <-> alpha-N-acetylneuraminosyl-(2->3)-beta-D-galactosyl-(1->4)-beta-D-glucosylceramide(1-) + H2O  (cytosol)
   Genes: D593_RS07310 or D593_RS01300

3. beta-D-Galactosyl-1,4-beta-D-glucosylceramide galactohydrolase (BGBGCGH)
   beta-D-Galactosyl-1,4-beta-D-glucosylceramide + H2O <-> D-Galactose + D-glucosyl-N-acylsphingosine  (cytosol)
   Genes: D593_RS00260

4. beta-D-Galactosyl-1,4-beta-D-glucosylceramide galactohydrolase (BGSLGCGH)
   beta-D-Galactosyl-1,4-beta-D-glucosylceramide + H2O <-> beta D-Galactose + D-glucosyl-N-acylsphingosine  (cytosol)
   Genes: D593_RS00260

5. Sialidase, Cytosol (Neu2) (NEU21)
   N-acetylneuraminosyl-D-galactosyl-N-acetyl-D-galactosaminyl-(N-acetylneuraminosyl)-D-galactosyl-D-glucosylceramide dianion + H2O -> N-acetylneuraminate + ganglioside GM1  (cytosol)
   Genes: D593_RS07310 or D593_RS01300